Exchange and demand reactions in an organism or community that the file does not name
Subsystem of lane122s000601_bin.7.o (franciscozorrilla/soil_auxo), a genome-scale metabolic model of an organism or community that the file does not name. It holds 145 reactions.

Boundary reactions, cytosol, leaves the system: 2-Octaprenyl-6-hydroxyphenol; Molybdate.

Boundary reactions, extracellular space, both ways: 2-3-dihydroxybenzoylserine trimer; 2,5-diketo-D-gluconate; 2-Dehydro-3-deoxy-D-gluconate; 3 AMP; 3 UMP; 4-Aminobenzoate; 4-Hydroxy-benzyl alcohol; 5-Aminopentanoate; 5-Methylcytosine; L-alanine-D-glutamate-meso-2,6-diaminoheptanedioate-D-alanine; L Arabinitol; L Arabinitol; Acetoacetate; Acetaldehyde; N-Acetylmuramate; R Acetoin; Aminoimidazole-riboside; Ala L asp L; Ala L glu L; D-Alanine; L-Alanine; D-Alanyl-D-alanine; N-Acetyl-D-glucosamine(anhydrous)N-Acetylmuramic acid; L-Arabinose; L-Arginine; R R 2 3 Butanediol; Butanesulfonate; Benzoate; Benzaldehyde; Calcium; Cellulose (n=4 repeating units); Cys Gly; Choline; Citrate; Chloride; CO2; Coenzyme A; Co2+; Cytosine; Copper; Cu+; Decanoate (n-C10:0); Deoxyribose; DTMP; Ethanesulfonate; Fe2+; Iron (Fe3+); Ferrypyoverdine P putida KT2440 specific; Fe-enterobactin; N-Formimidoyl-L-glutamate; D-Galactose; Glycolaldehyde; D-Glucose; D-Gluconate; L-Glutamine; L-Glutamate; Gly asn L; Gly asp L; Gly glu L; Gly pro L C7H12N2O3; D-Glyceraldehyde; Glycine betaine; Glycerol 3-phosphate; Glycerol; Glycolate; GMP; Reduced glutathione; Hydrogen; H2O; Hydrogen sulfide; H+; Hexanesulfonate; L-Histidine; L-Homoserine; Hexanoate (n-C6:0); L-Isoleucine; Myo-Inositol; Isethionate; Potassium; L-Lactate; L-Leucine; Laminaribiose; L-Lysine; L-Malate; Maltose; Maltohexaose; Maltotriose; Maltotetraose; Melibiose; Met L ala L C8H16N2O3S; D-Methionine; L-Methionine; Magnesium; Manganese; Molybdate; Methanesulfonate; Nicotinate; Nicotinamide; Ammonium; NMN; Nitrite; Nitrate; O2; Octanoate (n-C8:0); Ornithine; Phenylacetic acid; Pentanesulfonate; Phenylpyruvate; Phosphate; Propanoyl phosphate; L-Proline; L-Prolinylglycine; O-Phospho-L-serine; Putrescine; Pyoverdine P putida specific; Raffinose; D-Ribose; Riboflavin C17H20N4O6; L-Rhamnose; Salicylate; Salmochelin-S4; Salmochelin-S4-Fe-III; Staphyloferrin A; Succinate; Sulfoacetate; D-tartrate; Taurine; Tetrathionate; Thiamin; L-Threonine; Trimethylamine; Trehalose; L-Tryptophan; Undecaprenyl phosphate; Urea; L-Valine; D-Xylose; Xylan (4 backbone units, 1 glcur side chain); Xylan (8 backbone units, 2 glcur side chain); Zinc.

Boundary reactions, extracellular space, leaves the system: Adenine; D-Fructose; L-Phenylalanine.